Peptidoglycan biosynthesis in Lactobacillus crispatus
Subsystem of Lactobacillus crispatus strain PSS7772C (Tjmoutinho/Lactobacillus), a genome-scale metabolic model of Lactobacillus crispatus. It holds 7 reactions and 4 genes.
The model file names no subsystems; reactions are grouped by the subsystem or pathway that their identifiers have in BiGG, VMH, KEGG or MetaCyc, so a group may be only a fragment of its pathway.

1. UDP-N-acetylmuramoyl-L-alanyl-D-glutamate:L-lysine gamma-ligase (ADP-forming), EC 6.3.2.7
   ATP + L-Lysine + UDP-N-acetylmuramoyl-L-alanyl-D-glutamate <=> ADP + Phosphate + H+ + UDP-N-acetylmuramoyl-L-alanyl-D-glutamyl-L-lysine  (cytosol)
   Genes: 47770__SBML_DOT$SBML_DOT__peg_._33

2. Undecaprenyl-diphosphate phosphohydrolase, EC 3.6.1.27
   H2O + Bactoprenyl diphosphate => Phosphate + 2 H+ + Undecaprenylphosphate  (cytosol)

3. UDPMurAc(oyl-L-Ala-D-gamma-Glu-L-Lys-D-Ala-D-Ala):undecaprenyl-phosphate phospho-N-acetylmuramoyl-pentapeptide-transferase, EC 2.7.8.13
   Undecaprenylphosphate + UDPMurAc(oyl-L-Ala-D-gamma-Glu-L-Lys-D-Ala-D-Ala) <=> UMP + MurAc(oyl-L-Ala-D-gamma-Glu-L-Lys-D-Ala-D-Ala)-diphospho- undecaprenol  (cytosol)
   Genes: 47770__SBML_DOT$SBML_DOT__peg_._1682

4. UDP-N-acetylmuramoyl-L-alanyl-gamma-D-glutamyl-meso-2,6-diaminopimeloyl-D-alanyl-D-alanine:undecaprenyl-phosphate phospho-N-acetylmuramoyl-pentapeptide-transferase, EC 2.7.8.13
   Undecaprenylphosphate + UDP-N-acetylmuramoyl-L-alanyl-D-glutamyl-6-carboxy-L-lysyl-D-alanyl- D-alanine <=> UMP + Undecaprenyl-diphospho-N-acetylmuramoyl-L-alanyl-D-glutamyl-meso-2-6-diaminopimeloyl-D-alanyl-D-alanine  (cytosol)
   Genes: 47770__SBML_DOT$SBML_DOT__peg_._1682

5. UDP-N-acetyl-D-glucosamine:undecaprenyl-diphospho-N-acetylmuramoyl-L-alanyl-gamma-D-glutamyl-meso-2,6-diaminopimeloyl-D-alanyl-D-alanine 4-beta-N-acetylglucosaminlytransferase, EC 2.4.1.227
   UDP-N-acetylglucosamine + Undecaprenyl-diphospho-N-acetylmuramoyl-L-alanyl-D-glutamyl-meso-2-6-diaminopimeloyl-D-alanyl-D-alanine <=> UDP + Undecaprenyl-diphospho-N-acetylmuramoyl--N-acetylglucosamine-L-ala-D-glu-meso-2-6-diaminopimeloyl-D-ala-D-ala  (cytosol)
   Genes: 47770__SBML_DOT$SBML_DOT__peg_._1680

6. UDP-N-acetyl-D-glucosamine:N-acetyl-alpha-D-muramyl(oyl-L-Ala-gamma-D-Glu-L-Lys-D-Ala-D-Ala)-diphosphoundecaprenol 4-beta-N-acetylglucosaminlytransferase, EC 2.4.1.227
   UDP-N-acetylglucosamine + MurAc(oyl-L-Ala-D-gamma-Glu-L-Lys-D-Ala-D-Ala)-diphospho- undecaprenol <=> UDP + Undecaprenyl-diphospho-N-acetylmuramoyl-(N-acetylglucosamine)-L-alanyl-gamma-D-glutamyl-L-lysyl-D-alanyl-D-alanine  (cytosol)
   Genes: 47770__SBML_DOT$SBML_DOT__peg_._1680

7. Undecaprenyl-diphospho-N-acetylmuramoyl-(N-acetylglucosamine)-L-alanyl-gamma-D-glutamyl-L-lysyl-D-alanyl-D-alanine:ammonia ligase (ADP-forming), EC 6.3.5.-
   ATP + NH3 + Undecaprenyl-diphospho-N-acetylmuramoyl-(N-acetylglucosamine)-L-alanyl-gamma-D-glutamyl-L-lysyl-D-alanyl-D-alanine => ADP + Phosphate + H+ + Undecaprenyl-diphospho-N-acetylmuramoyl-(N-acetylglucosamine)-L-alanyl-D-isoglutaminyl-L-lysyl-D-alanyl-D-alanine  (cytosol)
   Genes: 47770__SBML_DOT$SBML_DOT__peg_._39

Genes: 47770__SBML_DOT$SBML_DOT__peg_._1680, 47770__SBML_DOT$SBML_DOT__peg_._1682, 47770__SBML_DOT$SBML_DOT__peg_._33, 47770__SBML_DOT$SBML_DOT__peg_._39